Biotin metabolism in Brucella abortus (strain S19)
Subsystem of Path2Models BMID000000140837, a genome-scale metabolic model of Brucella abortus (strain S19). It holds 16 reactions and 21 genes.
The model assigns no subsystems; reactions are grouped by the KEGG pathway of their KEGG reaction, so a group may be only a fragment of its pathway. Arrows are two-way because the pipeline did not curate directions.

1. Biotinyl-5'-AMP:apo-[carboxylase] ligase (AMP-forming), EC 6.3.4.10, 6.3.4.11, 6.3.4.15, 6.3.4.9
   H(+) + AMP + Holo-[carboxylase] <=> biotinyl-5'-AMP + Apo-[carboxylase]  (intracellular)
   Genes: BAbS19_I07800

2. biotin:CoA ligase (AMP-forming), EC 6.2.1.11, 6.3.4.10, 6.3.4.11, 6.3.4.15, 6.3.4.9
   H(+) + ATP + biotin <=> diphosphate(3-) + biotinyl-5'-AMP  (intracellular)
   Genes: BAbS19_I07800

3. 6-Carboxyhyxanoate:CoA ligase (AMP-forming), EC 6.2.1.14
   diphosphate(3-) + AMP + pimeloyl-CoA(5-) <=> CoA + pimelate(2-) + ATP  (intracellular)
   Genes: MetaCyc_GHI6_2740_MONOMER

4. dethiobiotin:sulfur sulfurtransferase, EC 2.8.1.6
   2 H(+) + dethiobiotin(1-) + 2 S-adenosyl-L-methionine + 2 e(-) + a sulfur acceptor <=> biotin + 2 5'-deoxyadenosine + 2 L-methionine zwitterion  (intracellular)
   Genes: BAbS19_II06920

5. 7,8-Diaminononanoate:carbon-dioxide cyclo-ligase, EC 6.3.3.3
   3 H(+) + dethiobiotin(1-) + ADP + phosphate <=> 7,8-diaminononanoate cation + CO(2) + ATP  (intracellular)
   Genes: BAbS19_II06940 or MetaCyc_GHI6_2741_MONOMER

6. 6-Carboxyhexanoyl-CoA:L-alanine C-carboxyhexanoyltransferase (decarboxylating), EC 2.3.1.47
   H(+) + L-alanine zwitterion + pimeloyl-CoA(5-) <=> 8-amino-7-oxononanoic acid zwitterion + CoA + CO(2)  (intracellular)
   Genes: BAbS19_II06930 or MetaCyc_GHI6_2740_MONOMER

7. S-Adenosyl-L-methionine:8-amino-7-oxononanoate aminotransferase, EC 2.6.1.62
   8-amino-7-oxononanoic acid zwitterion + S-adenosyl-L-methionine <=> 7,8-diaminononanoate cation + S-adenosyl-4-methylthio-2-oxobutanoate  (intracellular)
   Genes: BAbS19_II06950 or MetaCyc_GHI6_2742_MONOMER

8. RXN-11484.c, EC 2.3.1.47
   8-amino-7-oxononanoic acid zwitterion + CO(2) + holo-[acyl-carrier protein] <=> Pimelyl-[acyl-carrier protein] + L-alanine zwitterion  (intracellular)
   Genes: BAbS19_II06930

9. glutaryl-[acp]-methyl-ester:malonyl-[acyl-carrier protein] C-acyltransferase (decarboxylating), EC 2.3.1.179, 2.3.1.41
   CO(2) + holo-[acyl-carrier protein] + 3-Ketopimeloyl-[acp] methyl ester <=> carboxyacetyl-[acyl-carrier protein] + Glutaryl-[acp] methyl ester  (intracellular)
   Genes: BAbS19_I20340 or BAbS19_I04490 or BAbS19_I08130 or BAbS19_I08140

10. glutaryl-[acp]-methyl-ester:NADP+ oxidoreductase, EC 1.3.1.10
   H(+) + NADPH + Enoylglutaryl-[acp] methyl ester <=> NADP(+) + Glutaryl-[acp] methyl ester  (intracellular)
   Genes: BAbS19_I04130 or BAbS19_I20330

11. 3-hydroxyglutaryl-[acp]-methyl-ester:NADP+ oxidoreductase, EC 1.1.1.100
   H(+) + NADPH + 3-Ketoglutaryl-[acp] methyl ester <=> NADP(+) + 3-Hydroxyglutaryl-[acp] methyl ester  (intracellular)
   Genes: BAbS19_I04470 or BAbS19_I19100 or BAbS19_II00280 or BAbS19_II04360 or BAbS19_II07650 or BAbS19_II09040

12. 3-hydroxyglutaryl-[acp]-methyl-ester hydro-lyase, EC 4.2.1.59
   H2O + Enoylglutaryl-[acp] methyl ester <=> 3-Hydroxyglutaryl-[acp] methyl ester  (intracellular)
   Genes: BAbS19_I10920

13. 3-hydroxypimeloyl-[acp]-methyl-ester:NADP+ oxidoreductase, EC 1.1.1.100
   H(+) + NADPH + 3-Ketopimeloyl-[acp] methyl ester <=> NADP(+) + 3-Hydroxypimeloyl-[acp] methyl ester  (intracellular)
   Genes: BAbS19_I04470 or BAbS19_I19100 or BAbS19_II00280 or BAbS19_II04360 or BAbS19_II07650 or BAbS19_II09040

14. 3-hydroxypimeloyl-[acp]-methyl-ester hydro-lyase, EC 4.2.1.59
   H2O + Enoylpimeloyl-[acp] methyl ester <=> 3-Hydroxypimeloyl-[acp] methyl ester  (intracellular)
   Genes: BAbS19_I10920

15. pimelyl-[acyl-carrier protein]-methyl-ester:NADP+ oxidoreductase, EC 1.3.1.10
   H(+) + NADPH + Enoylpimeloyl-[acp] methyl ester <=> Pimelyl-[acyl-carrier protein] methyl ester + NADP(+)  (intracellular)
   Genes: BAbS19_I04130 or BAbS19_I20330

16. malonyl-[acyl-carrier protein]-methyl-ester:malonyl-[acyl-carrier protein] C-acyltransferase, EC 2.3.1.179, 2.3.1.41
   CO(2) + holo-[acyl-carrier protein] + 3-Ketoglutaryl-[acp] methyl ester <=> carboxyacetyl-[acyl-carrier protein] + Malonyl-[acp] methyl ester  (intracellular)
   Genes: BAbS19_I20340 or BAbS19_I04490 or BAbS19_I08130 or BAbS19_I08140